Cardiolipin Biosynthesis CL(20:2(11Z,14Z)/16:0/16:0/20:5(5Z,8Z,11Z,14Z,17Z)) (SMP0220634, PW222327)

Organism: Homo sapiens
Category: Metabolite Pathway / Metabolic

Description
Cardiolipin (CL) is an important component of the inner mitochondrial membrane where it constitutes about 20% of the total lipid composition. It is essential for the optimal function of numerous enzymes that are involved in mitochondrial energy metabolism (Wikipedia). Cardiolipin biosynthesis occurs mainly in the mitochondria, but there also exists an alternative synthesis route for CDP-diacylglycerol that takes place in the endoplasmic reticulum. This second route may supplement this pathway. All membrane-localized enzymes are coloured dark green in the image. First, dihydroxyacetone phosphate (or glycerone phosphate) from glycolysis is used by the cytosolic enzyme glycerol-3-phosphate dehydrogenase [NAD(+)] to synthesize sn-glycerol 3-phosphate. Second, the mitochondrial outer membrane enzyme glycerol-3-phosphate acyltransferase esterifies an acyl-group to the sn-1 position of sn-glycerol 3-phosphate to form 1-acyl-sn-glycerol 3-phosphate (lysophosphatidic acid or LPA). Third, the enzyme 1-acyl-sn-glycerol-3-phosphate acyltransferase converts LPA into phosphatidic acid (PA or 1,2-diacyl-sn-glycerol 3-phosphate) by esterifying an acyl-group to the sn-2 position of the glycerol backbone. PA is then transferred to the inner mitochondrial membrane to continue cardiolipin synthesis. Fourth, magnesium-dependent phosphatidate cytidylyltransferase catalyzes the conversion of PA into CDP-diacylglycerol. Fifth, CDP-diacylglycerol--glycerol-3-phosphate 3-phosphatidyltransferase synthesizes phosphatidylglycerophosphate (PGP). Sixth, phosphatidylglycerophosphatase and protein-tyrosine phosphatase dephosphorylates PGP to form phosphatidylglycerol (PG). Last, cardiolipin synthase catalyzes the synthesis of cardiolipin by transferring a phosphatidyl group from a second CDP-diacylglycerol to PG. It requires a divalent metal cation cofactor.

Reactions among these elements
1. Dihydroxyacetone phosphate + NADH => Glycerol 3-phosphate + NAD; enzyme: Glycerol-3-phosphate dehydrogenase [NAD(+)], cytoplasmic (GPD1)
2. Eicosadienoyl-CoA + Glycerol 3-phosphate => Coenzyme A + LysoPA(20:2(11Z,14Z)/0:0); enzyme: Glycerol-3-phosphate acyltransferase (GPAM)

Proteins
Glycerol-3-phosphate dehydrogenase [NAD(+)], cytoplasmic (GPD1, P21695); 1-Acyl-sn-glycerol-3-phosphate acyltransferase epsilon (AGPAT5, Q9NUQ2); Phosphatidate cytidylyltransferase 2 (CDS2, O95674); CDP-diacylglycerol--glycerol-3-phosphate 3-phosphatidyltransferase, mitochondrial (PGS1, Q32NB8); Phosphatidylglycerophosphatase and protein-tyrosine phosphatase 1 (PTPMT1, Q8WUK0); Cardiolipin synthase (CRLS1, Q9UJA2); Glycerol-3-phosphate acyltransferase

Genes in the diagram
GPAM

Metabolites
CDP-DG(16:0/20:5(5Z,8Z,11Z,14Z,17Z)); Coenzyme A; Cytidine monophosphate; Cytidine triphosphate; Dihydroxyacetone phosphate; Eicosadienoyl-CoA; Glycerol 3-phosphate; Hydrogen Ion; LysoPA(20:2(11Z,14Z)/0:0); NAD; NADH; PA(20:2(11Z,14Z)/16:0); PG(16:0/16:0); Phosphate; Pyrophosphate; Water

References
PMID 16678169, PMID 21173190, PMID 22409430, PMID 18238778, PMID 16460752, PMID 24549054, PMID 7772607, PMID 14702039, PMID 17974005